Pathway: Nitrogen cycle - Bradyrhizobium quebecense
KEGG pathway bqb01310
Organism: Bradyrhizobium quebecense (Prokaryotes > Bacteria > Alphaproteobacteria > Bradyrhizobium)
The steps and any description are KEGG's general ones. This genome's genes are matched to them by orthology.
Class: Pathway map

## Assimilatory nitrate reduction, nitrate => ammonia (module M00531, complete in this genome)
Step 1: Nitrate => Nitrite. Nitrite + Acceptor + H2O <=> Nitrate + Reduced acceptor (R00798, EC 1.7.99.-). Catalysed by assimilatory nitrate reductase catalytic subunit: J4P68_0003360.
Step 2: Nitrite => Ammonia. Ammonia + 3 NAD+ + 2 H2O <=> Nitrite + 3 NADH + 3 H+ (R00787, EC 1.7.1.4). Catalysed by nitrite reductase [NAD(P)H] small subunit: nirD (J4P68_0003365); nitrite reductase [NAD(P)H] large subunit: nirB (J4P68_0003370). Alternatively: Ammonia + 3 NADP+ + 2 H2O <=> Nitrite + 3 NADPH + 3 H+ (R00789, EC 1.7.1.4). Catalysed by nitrite reductase [NAD(P)H] small subunit: nirD; nitrite reductase [NAD(P)H] large subunit: nirB.

## Further reactions
  Nitrogen => Ammonia. 16 ATP + Nitrogen + 8 Reduced ferredoxin + 8 H+ + 16 H2O <=> 16 Orthophosphate + 16 ADP + 8 Oxidized ferredoxin + 2 Ammonia + Hydrogen (R05185, EC 1.18.6.1). Catalysed by nitrogenase molybdenum-iron protein alpha chain: nifD (J4P68_0024480); nitrogenase iron protein NifH: nifH (J4P68_0024630); nitrogenase molybdenum-iron protein beta chain: nifK (J4P68_0024485).

## Modules complete in this genome
  Assimilatory nitrate reduction, nitrate => ammonia (M00531)
  Nitrogen fixation, nitrogen => ammonia (M00175)
